Arginine and proline metabolism in Paracoccus denitrificans
Subsystem of Paracoccus_denitrificans (SergioBordel/ModelParacoccus), a genome-scale metabolic model of Paracoccus denitrificans. It holds 23 reactions and 39 genes.
The model file names no subsystems; reactions are grouped by the subsystem or pathway that their identifiers have in BiGG, VMH, KEGG or MetaCyc, so a group may be only a fragment of its pathway.

1. Creatinine iminohydrolase, EC 3.5.4.1, 3.5.4.21
   H2O + H+ + Creatinine <=> NH3 + N-Methylhydantoin  (cytosol_0)
   Genes: 6666666.653812.peg.1586

2. gamma-glutamyl-gamma aminobutyric acid dehydrogenase, EC 1.2.1.-
   H2O + NADP + gamma-glutamyl-gamma-butyraldehyde => NADPH + 2 H+ + gamma-Glutamyl-GABA  (cytosol_0)
   Genes: 6666666.653812.peg.2858 or 6666666.653812.peg.2858

3. L-Arginine amidinohydrolase, EC 3.5.3.1
   H2O + L-Arginine => Ornithine + Urea  (cytosol_0)
   Genes: 6666666.653812.peg.1200 or 6666666.653812.peg.2100 or 6666666.653812.peg.1200 or 6666666.653812.peg.2100

4. L ornithine carboxy lyase putrescine forming, EC 4.1.1.17
   Ornithine + H+ => CO2 + Putrescine  (cytosol_0)
   Genes: 6666666.653812.peg.1328 or 6666666.653812.peg.2071

5. N2-Acetyl-L-ornithine:L-glutamate N-acetyltransferase, EC 2.3.1.35
   L-Glutamate + N-Acetylornithine <=> Ornithine + N-Acetyl-L-glutamate  (cytosol_0)
   Genes: 6666666.653812.peg.2666

6. L ornithine ammonia lyase cyclizing L proline forming, EC 4.3.1.12
   Ornithine <=> NH3 + L-Proline  (cytosol_0)
   Genes: 6666666.653812.peg.4816 or 6666666.653812.peg.4053

7. L-Proline:NADP+ 5-oxidoreductase, EC 1.5.1.2
   NADP + L-Proline <=> NADPH + 2 H+ + 1-Pyrroline-5-carboxylate  (cytosol_0)
   Genes: 6666666.653812.peg.2252 or 6666666.653812.peg.1231 or 6666666.653812.peg.5054

8. L-Proline:NAD+ 5-oxidoreductase, EC 1.5.1.2
   NAD + L-Proline <=> NADH + 2 H+ + 1-Pyrroline-5-carboxylate  (cytosol_0)
   Genes: 6666666.653812.peg.2252 or 6666666.653812.peg.1231 or 6666666.653812.peg.5054

9. proline racemase, EC 5.1.1.4
   L-Proline <=> D-Proline  (cytosol_0)
   Genes: 6666666.653812.peg.3572 or 6666666.653812.peg.5043

10. L Arginine 4 aminobutanoate amidinotransferase, EC 2.1.4.1
   L-Arginine + GABA <=> Ornithine + 4-Guanidinobutanoate  (cytosol_0)
   Genes: 6666666.653812.peg.2565

11. 4-Guanidinobutanoate amidinohydrolase, EC 3.5.3.7
   H2O + 4-Guanidinobutanoate <=> Urea + GABA  (cytosol_0)
   Genes: 6666666.653812.peg.1091

12. 4-aminobutanal:NAD+ 1-oxidoreductase, EC 1.2.1.-, 1.2.1.19, 1.2.1.3
   H2O + NAD + 4-Aminobutanal => NADH + 2 H+ + GABA  (cytosol_0)

13. rxn05126, EC 1.2.1.-
   H2O + NAD + gamma-glutamyl-gamma-butyraldehyde => NADH + 2 H+ + gamma-Glutamyl-GABA  (cytosol_0)
   Genes: 6666666.653812.peg.2858 or 6666666.653812.peg.2858

14. N acetyl L glutamate 5 semialdehyde NADP plus 5 oxidoreductase phosphrylating, EC 1.2.1.38
   NADPH + H+ + n-acetylglutamyl-phosphate => NADP + Phosphate + 2-Acetamido-5-oxopentanoate  (cytosol_0)
   Genes: 6666666.653812.peg.1693

15. 1-Pyrroline-4-hydroxy-2-carboxylate aminohydrolase (decyclizing), EC 3.5.4.22
   NH3 + 2,5-Dioxopentanoate => H2O + H+ + 1-Pyrroline-4-hydroxy-2-carboxylate  (cytosol_0)
   Genes: 6666666.653812.peg.1592

16. 4-Aminobutyraldehyde:NAD+ oxidoreductase, EC 1.2.1.3
   H2O + NADP + 4-Aminobutanal => NADPH + 2 H+ + GABA  (cytosol_0)
   Genes: 6666666.653812.peg.2039 or 6666666.653812.peg.1085 or 6666666.653812.peg.4936 or 6666666.653812.peg.1292 or 6666666.653812.peg.5123 or 6666666.653812.peg.4722 or 6666666.653812.peg.4033 or 6666666.653812.peg.5153 or 6666666.653812.peg.3324 or 6666666.653812.peg.2425 or 6666666.653812.peg.1085 or 6666666.653812.peg.4936 or 6666666.653812.peg.1292 or 6666666.653812.peg.5123 or 6666666.653812.peg.4722 or 6666666.653812.peg.4033 or 6666666.653812.peg.5153 or 6666666.653812.peg.3324 or 6666666.653812.peg.2425

17. carbamoyl-phosphate:N2-acetyl-L-ornithine carbamoyltransferase, EC 2.1.3.9
   Carbamoylphosphate + N-Acetylornithine => Phosphate + H+ + N-Acetyl-L-citrulline  (cytosol_0)
   Genes: 6666666.653812.peg.1313 or 6666666.653812.peg.1735

18. trans-4-Hydroxy-L-proline 2-epimerase, EC 5.1.1.8
   trans-4-Hydroxy-L-proline <=> cis-4-Hydroxy-D-proline  (cytosol_0)
   Genes: 6666666.653812.peg.5043 or 6666666.653812.peg.3572

19. 4-Guanidinobutanamide amidohydrolase, EC 3.5.1.4
   H2O + 4-Guanidinobutanamide => NH3 + 4-Guanidinobutanoate  (cytosol_0)
   Genes: 6666666.653812.peg.3937 or 6666666.653812.peg.2656

20. Urea-1-carboxylate amidohydrolase, EC 3.5.1.54
   H2O + 3 H+ + Allophanate => 2 CO2 + 2 NH3  (cytosol_0)
   Genes: (6666666.653812.peg.330 or 6666666.653812.peg.3534) and (6666666.653812.peg.3535 or 6666666.653812.peg.330)

21. L glutamate 5 semialdehyde NADP plus 5 oxidoreductase phosphorylating, EC 1.2.1.41
   NADPH + H+ + L-Glutamyl 5-phosphate => NADP + Phosphate + L-Glutamate5-semialdehyde  (cytosol_0)
   Genes: 6666666.653812.peg.4678 or 6666666.653812.peg.1172

22. L-Glutamate 5-semialdehyde:NAD+ oxidoreductase, EC 1.2.1.88, 1.5.1.12
   H2O + NAD + L-Glutamate5-semialdehyde => NADH + L-Glutamate + 2 H+  (cytosol_0)
   Genes: 6666666.653812.peg.972

23. ATP:L-glutamate 5-phosphotransferase, EC 2.7.2.11
   ATP + L-Glutamate <=> ADP + L-Glutamyl 5-phosphate  (cytosol_0)
   Genes: 6666666.653812.peg.4203

Genes: 6666666.653812.peg.1586, 6666666.653812.peg.2858, 6666666.653812.peg.1200, 6666666.653812.peg.2100, 6666666.653812.peg.2252, 6666666.653812.peg.1231, 6666666.653812.peg.5054, 6666666.653812.peg.4678, 6666666.653812.peg.1172, 6666666.653812.peg.1693, 6666666.653812.peg.1592, 6666666.653812.peg.2039, 6666666.653812.peg.1085, 6666666.653812.peg.4936, 6666666.653812.peg.1292, 6666666.653812.peg.5123, 6666666.653812.peg.4722, 6666666.653812.peg.4033, 6666666.653812.peg.5153, 6666666.653812.peg.3324, 6666666.653812.peg.2425, 6666666.653812.peg.1328, 6666666.653812.peg.2071, 6666666.653812.peg.1313, 6666666.653812.peg.1735, 6666666.653812.peg.4203, 6666666.653812.peg.5043, 6666666.653812.peg.3572, 6666666.653812.peg.2666, 6666666.653812.peg.4816, 6666666.653812.peg.4053, 6666666.653812.peg.3937, 6666666.653812.peg.2656, 6666666.653812.peg.1091, 6666666.653812.peg.2565, 6666666.653812.peg.972, 6666666.653812.peg.330, 6666666.653812.peg.3534, 6666666.653812.peg.3535